AGORA2 Campylobacter jejuni subsp jejuni 04197: Peptide metabolism
Organism: Campylobacter jejuni subsp jejuni 04197
18 reactions and 3 genes.

1. Hydrolysis of L-alanyl-L-aspartate (ALAASP1c), EC 3.4.11.23
   L-alanyl-L-aspartate + H2O <=> L-alanine + L-aspartate  (cytosol)
   Genes: CJMHH4_RS00160 or CJMHH4_RS06535 or CJMHH4_RS04970

2. Hydrolysis of L-alanyl-L-glutamine (ALAGLN1c), EC 3.4.11.23
   L-alanyl-L-glutamine + H2O <=> L-alanine + L-glutamine  (cytosol)
   Genes: CJMHH4_RS00160 or CJMHH4_RS06535 or CJMHH4_RS04970

3. Hydrolysis of L-alanyl-L-glutamate (ALAGLU1c), EC 3.4.11.23
   L-alanyl-L-glutamate + H2O <=> L-alanine + L-glutamate  (cytosol)
   Genes: CJMHH4_RS00160 or CJMHH4_RS06535 or CJMHH4_RS04970

4. Hydrolysis of L-alanylglycine (ALAGLY1c), EC 3.4.11.23
   L-alanylglycine + H2O <=> L-alanine + Glycine  (cytosol)
   Genes: CJMHH4_RS00160 or CJMHH4_RS06535 or CJMHH4_RS04970

5. Hydrolysis of L-alanyl-L-histidine (ALAHIS1c), EC 3.4.11.23
   L-alanyl-L-histidine + H2O <=> L-alanine + L-histidine  (cytosol)
   Genes: CJMHH4_RS00160 or CJMHH4_RS06535 or CJMHH4_RS04970

6. Hydrolysis of L-alanyl-L-leucine (ALALEU1c), EC 3.4.11.23
   L-alanyl-L-leucine + H2O <=> L-alanine + L-leucine  (cytosol)
   Genes: CJMHH4_RS00160 or CJMHH4_RS06535 or CJMHH4_RS04970

7. Hydrolysis of L-alanyl-L-threonine (ALATHR1c), EC 3.4.11.23
   L-alanyl-L-threonine + H2O <=> L-alanine + L-threonine  (cytosol)
   Genes: CJMHH4_RS00160 or CJMHH4_RS06535 or CJMHH4_RS04970

8. Hydrolysis of L-methionyl-L-alanine (METALA1c), EC 3.4.11.23
   H2O + L-methionyl-L-alanine <=> L-alanine + L-methionine  (cytosol)
   Genes: CJMHH4_RS00160 or CJMHH4_RS06535 or CJMHH4_RS04970

9. Hydrolysis of Glycyl-L-methionine (GLYMET1c), EC 3.4.11.23
   Glycyl-L-methionine + H2O <=> Glycine + L-methionine  (cytosol)
   Genes: CJMHH4_RS00160 or CJMHH4_RS06535 or CJMHH4_RS04970

10. Hydrolysis of Glycyl-L-asparagine (GLYASN1c), EC 3.4.11.23
   Glycyl-L-asparagine + H2O <=> L-asparagine + Glycine  (cytosol)
   Genes: CJMHH4_RS00160 or CJMHH4_RS06535 or CJMHH4_RS04970

11. Hydrolysis of Glycyl-L-aspartate (GLYASP1c), EC 3.4.11.23
   Glycyl-L-aspartate + H2O <=> L-aspartate + Glycine  (cytosol)
   Genes: CJMHH4_RS00160 or CJMHH4_RS06535 or CJMHH4_RS04970

12. Hydrolysis of Glycyl-L-glutamine (GLYGLN1c), EC 3.4.11.23
   Glycyl-L-glutamine + H2O <=> L-glutamine + Glycine  (cytosol)
   Genes: CJMHH4_RS00160 or CJMHH4_RS06535 or CJMHH4_RS04970

13. Hydrolysis of Glycyl-L-glutamate (GLYGLU1c), EC 3.4.11.23
   Glycyl-L-glutamate + H2O <=> L-glutamate + Glycine  (cytosol)
   Genes: CJMHH4_RS00160 or CJMHH4_RS06535 or CJMHH4_RS04970

14. Hydrolysis of Glycylleucine (GLYLEUHYDROc), EC 3.4.11.2
   Glycylleucine + H2O <=> Glycine + L-leucine  (cytosol)
   Genes: CJMHH4_RS00160 or CJMHH4_RS06535 or CJMHH4_RS04970

15. Hydrolysis of Glycylphenylalanine (GLYPHEHYc), EC 3.4.11.2
   Glycylphenylalanine + H2O <=> Glycine + L-phenylalanine  (cytosol)
   Genes: CJMHH4_RS00160 or CJMHH4_RS06535 or CJMHH4_RS04970

16. Hydrolysis of Prolylglycine (GLYPROPRO1c), EC 3.4.13.18
   Glycylproline + H2O <=> Glycine + L-proline  (cytosol)
   Genes: CJMHH4_RS00160 or CJMHH4_RS06535 or CJMHH4_RS04970

17. Hydrolysis of Glycyl-L-tyrosine (GLYTYR1c), EC 3.4.11.23
   Glycyl-L-tyrosine + H2O <=> Glycine + L-tyrosine  (cytosol)
   Genes: CJMHH4_RS00160 or CJMHH4_RS06535 or CJMHH4_RS04970

18. Gly-Cys aminopeptidase (AMPTASEGC)
   Gly-Cys + H2O => L-cysteine + Glycine  (cytosol)
   Genes: CJMHH4_RS00160 or CJMHH4_RS06535 or CJMHH4_RS04970